Pathway: Metabolic pathways - Ruditapes philippinarum (Manila clam) (part 4 of 11)
KEGG pathway rphi01100
Organism: Ruditapes philippinarum (Manila clam) (Eukaryotes > Animals > other Protostomes > Mollusks)
Derived from the reference map by orthology, which does not show that the pathway is active here.

[GPI-anchor remodeling (module M00983, complete in this genome)]
1. C22970 <=> C22971. C22970 + H2O <=> C22971 + Hexadecanoic acid (R13398, EC 3.-.-.-). Catalysed by GPI inositol-deacylase: 132714360.
2. C22971 <=> C22963. C22971 + H2O <=> C22963 + Ethanolamine phosphate (R13399, EC 3.1.-.-). Catalysed by ethanolamine phosphate phosphodiesterase: 132741383.
3. C22963 <=> C22964. C22963 + H2O <=> C22964 + Unsaturated fatty acid (R13394, EC 3.1.1.-). Catalysed by post-GPI attachment to proteins factor 3: 132714778, 132717214.
4. C22964 <=> C22965. C22964 + Stearoyl-CoA <=> C22965 + CoA (R13396, EC 2.3.1.-). Catalysed by post-GPI attachment to proteins factor 2: 132724736, 132748583, 132754410.

[C19-Steroid hormone biosynthesis, pregnenolone => testosterone => dihydrotestosterone (module M00976, complete in this genome)]
1. Pregnenolone <=> 17alpha-Hydroxypregnenolone. Pregnenolone + [Reduced NADPH---hemoprotein reductase] + Oxygen <=> 17alpha-Hydroxypregnenolone + [Oxidized NADPH---hemoprotein reductase] + H2O (R03783, EC 1.14.14.19). Catalysed by steroid 17alpha-monooxygenase / 17alpha-hydroxyprogesterone deacetylase: 132715500.
2. 17alpha-Hydroxypregnenolone <=> Dehydroepiandrosterone. 17alpha-Hydroxypregnenolone + [Reduced NADPH---hemoprotein reductase] + Oxygen <=> Dehydroepiandrosterone + Acetate + [Oxidized NADPH---hemoprotein reductase] + H2O (R08517, EC 1.14.14.32). Catalysed by steroid 17alpha-monooxygenase / 17alpha-hydroxyprogesterone deacetylase: 132715500.
3. Dehydroepiandrosterone <=> Androstenedione. Reaction R01837. No gene is listed for this step.
4. Androstenedione <=> Testosterone. Testosterone + NAD+ <=> Androstenedione + NADH + H+ (R01836, EC 1.1.1.239). Catalysed by 17beta-estradiol 17-dehydrogenase / 3alpha(17beta)-hydroxysteroid dehydrogenase (NAD+): 132731536; 17beta-estradiol 17-dehydrogenase / all-trans-retinol dehydrogenase (NAD+) / 3alpha(17beta)-hydroxysteroid dehydrogenase (NAD+): 132715842, 132719757, 132734128, 132736821, 132737641, 132737771, 132738844; 17beta-estradiol 17-dehydrogenase / 3alpha(17beta)-hydroxysteroid dehydrogenase (NAD+) / 3-oxoacyl-[acyl-carrier protein] reductase alpha subunit: 132748153.
5. Testosterone <=> Dihydrotestosterone. Dihydrotestosterone + NADP+ <=> Testosterone + NADPH + H+ (R02497, EC 1.3.1.22). Catalysed by 3-oxo-5-alpha-steroid 4-dehydrogenase 3 / polyprenol reductase: 132733554, 132750458, 132759076.

[Serine biosynthesis, glycerate-3P => serine (module M00020, complete in this genome)]
1. 3-Phospho-D-glycerate <=> 3-Phosphonooxypyruvate. 3-Phospho-D-glycerate + NAD+ <=> 3-Phosphonooxypyruvate + NADH + H+ (R01513, EC 1.1.1.95). Catalysed by D-3-phosphoglycerate dehydrogenase / 2-oxoglutarate reductase: 132724981.
2. 3-Phosphonooxypyruvate <=> O-Phospho-L-serine. O-Phospho-L-serine + 2-Oxoglutarate <=> 3-Phosphonooxypyruvate + L-Glutamate (R04173, EC 2.6.1.52). Catalysed by phosphoserine aminotransferase: 132738973.
3. O-Phospho-L-serine <=> L-Serine. O-Phospho-L-serine + H2O <=> L-Serine + Orthophosphate (R00582, EC 3.1.3.3). Catalysed by phosphoserine phosphatase: 132748628.

[GABA (gamma-Aminobutyrate) shunt (module M00027, complete in this genome)]
1. L-Glutamate <=> 4-Aminobutanoate. L-Glutamate <=> 4-Aminobutanoate + CO2 (R00261, EC 4.1.1.15). Catalysed by glutamate decarboxylase: 132734267, 132758223.
2. 4-Aminobutanoate <=> Succinate semialdehyde. 4-Aminobutanoate + 2-Oxoglutarate <=> Succinate semialdehyde + L-Glutamate (R01648, EC 2.6.1.19). Catalysed by 4-aminobutyrate aminotransferase / (S)-3-amino-2-methylpropionate transaminase: 132729666, 132729667.
3. Succinate semialdehyde <=> Succinate. Succinate semialdehyde + NAD+ + H2O <=> Succinate + NADH + H+ (R00713, EC 1.2.1.24). Catalysed by succinate-semialdehyde dehydrogenase: 132740113.

[C10-C20 isoprenoid biosynthesis, non-plant eukaryotes (module M00367, complete in this genome)]
1. Dimethylallyl diphosphate + Isopentenyl diphosphate <=> Geranyl diphosphate. Dimethylallyl diphosphate + Isopentenyl diphosphate <=> Diphosphate + Geranyl diphosphate (R01658, EC 2.5.1.1). Catalysed by farnesyl diphosphate synthase: 132720545; geranylgeranyl diphosphate synthase, type III: 132729012.
2. Geranyl diphosphate + Isopentenyl diphosphate <=> trans,trans-Farnesyl diphosphate. Geranyl diphosphate + Isopentenyl diphosphate <=> Diphosphate + trans,trans-Farnesyl diphosphate (R02003, EC 2.5.1.10). Catalysed by farnesyl diphosphate synthase: 132720545; geranylgeranyl diphosphate synthase, type III: 132729012.
3. trans,trans-Farnesyl diphosphate + Isopentenyl diphosphate <=> Geranylgeranyl diphosphate. trans,trans-Farnesyl diphosphate + Isopentenyl diphosphate <=> Diphosphate + Geranylgeranyl diphosphate (R02061, EC 2.5.1.29). Catalysed by geranylgeranyl diphosphate synthase, type III: 132729012.

[Inositol phosphate metabolism, Ins(1,3,4)P3 => phytate (module M00132, complete in this genome)]
1. 1D-myo-Inositol 1,3,4-trisphosphate <=> 1D-myo-Inositol 1,3,4,6-tetrakisphosphate. ATP + 1D-myo-Inositol 1,3,4-trisphosphate <=> ADP + 1D-myo-Inositol 1,3,4,6-tetrakisphosphate (R03429, EC 2.7.1.159). Catalysed by inositol-1,3,4-trisphosphate 5/6-kinase / inositol-tetrakisphosphate 1-kinase: 132719706.
2. 1D-myo-Inositol 1,3,4,6-tetrakisphosphate <=> 1D-myo-Inositol 1,3,4,5,6-pentakisphosphate. ATP + 1D-myo-Inositol 1,3,4,6-tetrakisphosphate <=> ADP + 1D-myo-Inositol 1,3,4,5,6-pentakisphosphate (R03478, EC 2.7.1.140). Catalysed by inositol-polyphosphate multikinase: 132744707.
3. 1D-myo-Inositol 1,3,4,5,6-pentakisphosphate <=> Phytic acid. Phytic acid + ADP <=> 1D-myo-Inositol 1,3,4,5,6-pentakisphosphate + ATP (R05202, EC 2.7.1.158). Catalysed by inositol-pentakisphosphate 2-kinase: 132723307.

[Glycosaminoglycan biosynthesis, chondroitin sulfate backbone (module M00058, complete in this genome)]
1. (Gal)2 (GlcA)1 (Xyl)1 (Ser)1 <=> (Gal)2 (GalNAc)1 (GlcA)1 (Xyl)1 (Ser)1. UDP-N-acetyl-D-galactosamine + G00157 <=> UDP + G00158 (R05929, EC 2.4.1.174). Catalysed by chondroitin sulfate N-acetylgalactosaminyltransferase 1/2: 132719622.
2. (Gal)2 (GalNAc)1 (GlcA)1 (Xyl)1 (Ser)1 <=> (Gal)2 (GalNAc)1 (GlcA)2 (Xyl)1 (Ser)1. UDP-D-glucuronate + G00158 <=> UDP + G00159 (R05931, EC 2.4.1.226). Catalysed by chondroitin polymerizing factor: 132724228; chondroitin sulfate synthase: 132724214.
3. (Gal)2 (GalNAc)1 (GlcA)2 (Xyl)1 (Ser)1 <=> (Gal)2 (GalNAc)2 (GlcA)2 (Xyl)1 (Ser)1. UDP-N-acetyl-D-galactosamine + G00159 <=> UDP + G00160 (R05932, EC 2.4.1.175). Catalysed by chondroitin polymerizing factor: 132724228; chondroitin sulfate synthase: 132724214.

[Glycosaminoglycan biosynthesis, heparan sulfate backbone (module M00059, complete in this genome)]
1. (Gal)2 (GlcA)1 (Xyl)1 (Ser)1 <=> (Gal)2 (GlcA)1 (GlcNAc)1 (Xyl)1 (Ser)1. UDP-N-acetyl-D-glucosamine + G00157 <=> UDP + G00162 (R05930, EC 2.4.1.223). Catalysed by alpha-1,4-N-acetylglucosaminyltransferase EXTL3: 132733114.
2. (Gal)2 (GlcA)1 (GlcNAc)1 (Xyl)1 (Ser)1 <=> (Gal)2 (GlcA)2 (GlcNAc)1 (Xyl)1 (Ser)1. UDP-D-glucuronate + G00162 <=> UDP + G00163 (R05935, EC 2.4.1.225). Catalysed by glucuronyl/N-acetylglucosaminyl transferase EXT1: 132715401; glucuronyl/N-acetylglucosaminyl transferase EXT2: 132752103.
3. (Gal)2 (GlcA)2 (GlcNAc)1 (Xyl)1 (Ser)1 <=> (Gal)2 (GlcA)2 (GlcNAc)2 (Xyl)1 (Ser)1. UDP-N-acetyl-D-glucosamine + G00163 <=> UDP + G00164 (R05936, EC 2.4.1.224). Catalysed by alpha-1,4-N-acetylglucosaminyltransferase EXTL3: 132733114.

[Conjugated bile acid biosynthesis, cholate => taurocholate/glycocholate (module M00106, complete in this genome)]
1. Cholic acid <=> Choloyl-CoA. ATP + Cholic acid + CoA <=> AMP + Diphosphate + Choloyl-CoA (R02794, EC 6.2.1.7). Catalysed by solute carrier family 27 (fatty acid transporter), member 5: 132721510.
2. Choloyl-CoA <=> Taurocholate. Choloyl-CoA + Taurine <=> CoA + Taurocholate (R03720, EC 2.3.1.65). Catalysed by bile acid-CoA:amino acid N-acyltransferase: 132733646, 132733647, 132737676.
3. From the product of step 1: Choloyl-CoA <=> Glycocholate. Choloyl-CoA + Glycine <=> CoA + Glycocholate (R03718, EC 2.3.1.65). Catalysed by bile acid-CoA:amino acid N-acyltransferase: 132733646, 132733647, 132737676.

[Proline biosynthesis, glutamate => proline (module M00015, complete in this genome)]
1. L-Glutamate <=> L-Glutamyl 5-phosphate. ATP + L-Glutamate <=> ADP + L-Glutamyl 5-phosphate (R00239, EC 2.7.2.11). Catalysed by delta-1-pyrroline-5-carboxylate synthetase: 132749028.
2. L-Glutamyl 5-phosphate <=> L-Glutamate 5-semialdehyde. L-Glutamate 5-semialdehyde + Orthophosphate + NADP+ <=> L-Glutamyl 5-phosphate + NADPH + H+ (R03313, EC 1.2.1.41). Catalysed by delta-1-pyrroline-5-carboxylate synthetase: 132749028.
3. L-Glutamate 5-semialdehyde <=> (S)-1-Pyrroline-5-carboxylate. L-Glutamate 5-semialdehyde <=> (S)-1-Pyrroline-5-carboxylate + H2O (R03314). Non-enzymatic.
4. (S)-1-Pyrroline-5-carboxylate <=> L-Proline. Reaction R01251 (132760219), as in step 3 of module M00972.

[Acylglycerol degradation (module M00098, complete in this genome)]
1. Triacylglycerol <=> 1,2-Diacyl-sn-glycerol. Triacylglycerol + H2O <=> 1,2-Diacyl-sn-glycerol + Fatty acid (R02250, EC 3.1.1.3). Catalysed by bile salt-stimulated lipase: 132724231, 132725970, 132725976, 132725978, 132725980, 132725981, 132726384, 132746120, 132755635; pancreatic triacylglycerol lipase: 132722751, 132754167, 132754571; pancreatic lipase-related protein 1: 132718102, 132726717, 132739634, 132739662, 132743354, 132747876.
2. 1,2-Diacyl-sn-glycerol <=> 1-Acylglycerol. 1,2-Diacyl-sn-glycerol + H2O <=> 1-Acylglycerol + Fatty acid (R02687, EC 3.1.1.3). Catalysed by bile salt-stimulated lipase: 132724231, 132725970, 132725976, 132725978, 132725980, 132725981, 132726384, 132746120, 132755635; pancreatic triacylglycerol lipase: 132722751, 132754167, 132754571; pancreatic lipase-related protein 1: 132718102, 132726717, 132739634, 132739662, 132743354, 132747876.
3. 1-Acylglycerol <=> Glycerol. 1-Acylglycerol + H2O <=> Glycerol + Fatty acid (R01351, EC 3.1.1.23). Catalysed by acylglycerol lipase: 132731937; abhydrolase domain-containing protein 16A: 132735457.

[Propanoyl-CoA metabolism, propanoyl-CoA => succinyl-CoA (module M00741, complete in this genome)]
1. Propanoyl-CoA <=> (S)-Methylmalonyl-CoA. ATP + Propanoyl-CoA + HCO3- <=> ADP + Orthophosphate + (S)-Methylmalonyl-CoA (R01859, EC 6.4.1.3). Catalysed by propionyl-CoA carboxylase alpha subunit: 132731903; propionyl-CoA carboxylase beta subunit: 132758700.
2. (S)-Methylmalonyl-CoA <=> (R)-Methylmalonyl-CoA. (R)-Methylmalonyl-CoA <=> (S)-Methylmalonyl-CoA (R02765, EC 5.1.99.1). Catalysed by methylmalonyl-CoA/ethylmalonyl-CoA epimerase: 132717228.
3. (R)-Methylmalonyl-CoA <=> Succinyl-CoA (R00833, EC 5.4.99.2). Catalysed by methylmalonyl-CoA mutase: 132737523.

[UDP-Glc biosynthesis, Glc => UDP-Glc (module M00549, complete in this genome)]
1. alpha-D-Glucose <=> alpha-D-Glucose 6-phosphate. Reaction R01786 (132716372, 132735013, 132759674), as in step 1 of module M00001.
2. alpha-D-Glucose 6-phosphate <=> D-Glucose 1-phosphate. D-Glucose 1-phosphate <=> alpha-D-Glucose 6-phosphate (R00959, EC 5.4.2.2). Catalysed by phosphoglucomutase: 132758575; phosphoglucomutase / phosphopentomutase: 132729615, 132744740.
3. D-Glucose 1-phosphate <=> UDP-glucose. UTP + D-Glucose 1-phosphate <=> Diphosphate + UDP-glucose (R00289, EC 2.7.7.9). Catalysed by UTP--glucose-1-phosphate uridylyltransferase: 132729321.

[Betaine biosynthesis, choline => betaine (module M00555, complete in this genome)]
1. Choline <=> Betaine aldehyde. Choline + Acceptor <=> Betaine aldehyde + Reduced acceptor (R01025, EC 1.1.99.1). Catalysed by choline dehydrogenase: 132714186, 132736606.
2. Betaine aldehyde <=> Betaine. Betaine aldehyde + NAD+ + H2O <=> Betaine + NADH + 2 H+ (R02565, EC 1.2.1.8). Catalysed by aldehyde dehydrogenase family 7 member A1: 132737852. Alternatively: Betaine aldehyde + NADP+ + H2O <=> Betaine + NADPH + 2 H+ (R02566, EC 1.2.1.8). Catalysed by aldehyde dehydrogenase family 7 member A1: 132737852.

[Phosphatidylcholine (PC) biosynthesis, choline => PC (module M00090, complete in this genome)]
1. Choline <=> Choline phosphate. ATP + Choline <=> ADP + Choline phosphate (R01021, EC 2.7.1.32). Catalysed by choline/ethanolamine kinase: 132733533.
2. Choline phosphate <=> CDP-choline. CTP + Choline phosphate <=> Diphosphate + CDP-choline (R01890, EC 2.7.7.15). Catalysed by choline-phosphate cytidylyltransferase: 132721952, 132726061.
3. CDP-choline <=> Phosphatidylcholine. CDP-choline + 1,2-Diacyl-sn-glycerol <=> CMP + Phosphatidylcholine (R01321, EC 2.7.8.2). Catalysed by choline/ethanolamine phosphotransferase: 132734581.

[Phosphatidylcholine (PC) biosynthesis, PE => PC (module M00091, complete in this genome)]
1. Phosphatidylethanolamine <=> Phosphatidyl-N-methylethanolamine. S-Adenosyl-L-methionine + Phosphatidylethanolamine <=> S-Adenosyl-L-homocysteine + Phosphatidyl-N-methylethanolamine (R02056, EC 2.1.1.17). Catalysed by phosphatidylethanolamine/phosphatidyl-N-methylethanolamine N-methyltransferase: 132741974.
2. Phosphatidyl-N-methylethanolamine <=> Phosphatidyl-N-dimethylethanolamine. S-Adenosyl-L-methionine + Phosphatidyl-N-methylethanolamine <=> S-Adenosyl-L-homocysteine + Phosphatidyl-N-dimethylethanolamine (R03424, EC 2.1.1.71). Catalysed by phosphatidylethanolamine/phosphatidyl-N-methylethanolamine N-methyltransferase: 132741974.
3. Phosphatidyl-N-dimethylethanolamine <=> Phosphatidylcholine. S-Adenosyl-L-methionine + Phosphatidyl-N-dimethylethanolamine <=> S-Adenosyl-L-homocysteine + Phosphatidylcholine (R01320, EC 2.1.1.71). Catalysed by phosphatidylethanolamine/phosphatidyl-N-methylethanolamine N-methyltransferase: 132741974.

[Glycogen biosynthesis, glucose-1P => glycogen/starch (module M00854, complete in this genome)]
1. D-Glucose 1-phosphate <=> UDP-glucose. Reaction R00289 (132729321), as in step 3 of module M00549.
2. UDP-glucose <=> Amylose. UDP-glucose + Amylose <=> UDP + Amylose (R00292, EC 2.4.1.11). Catalysed by glycogen synthase: 132732333; glycogenin: 132722792.
3. From the substrate of step 1: D-Glucose 1-phosphate <=> ADP-glucose. Reaction R00948. No gene is listed for this step.
4. ADP-glucose <=> Amylose. Reaction R02421. No gene is listed for this step.
5. Amylose <=> Starch (R02110, EC 2.4.1.18). Catalysed by 1,4-alpha-glucan branching enzyme: 132743442.

[Lipoic acid biosynthesis, animals and bacteria, octanoyl-ACP => dihydrolipoyl-H => dihydrolipoyl-E2 (module M00883, complete in this genome)]
1. Octanoyl-[acp] <=> [Glycine cleavage system H]-N6-octanoyl-L-lysine. Octanoyl-[acp] + Glycine cleavage system H <=> [Glycine cleavage system H]-N6-octanoyl-L-lysine + Acyl-carrier protein (R12428, EC 2.3.1.181). Catalysed by lipoyl(octanoyl) transferase 2: 132722807.
2. [Glycine cleavage system H]-N6-octanoyl-L-lysine <=> Dihydrolipoylprotein. [Glycine cleavage system H]-N6-octanoyl-L-lysine + [Fe-S] cluster scaffold protein carrying a [4Fe-4S]2+ cluster + 2 S-Adenosyl-L-methionine + 2 Reduced [2Fe-2S] ferredoxin + 8 H+ <=> Dihydrolipoylprotein + [Fe-S] cluster scaffold protein + 2 Hydrogen sulfide + 4 Fe2+ + 2 L-Methionine + 2 5'-Deoxyadenosine + 2 Oxidized [2Fe-2S] ferredoxin (R12424, EC 2.8.1.8). Catalysed by lipoyl synthase: 132752858.
3. Dihydrolipoylprotein <=> Enzyme N6-(dihydrolipoyl)lysine. Dihydrolipoylprotein + Lipoyl-carrier protein E2 <=> Glycine cleavage system H + Enzyme N6-(dihydrolipoyl)lysine (R12432, EC 2.3.1.204). Catalysed by lipoyltransferase 1: 132759281.

[GDP-Man biosynthesis, Man => GDP-Man (module M01015, complete in this genome)]
1. D-Mannose <=> D-Mannose 6-phosphate. ATP + D-Mannose <=> ADP + D-Mannose 6-phosphate (R01326, EC 2.7.1.1). Catalysed by hexokinase: 132716372, 132735013, 132759674.
2. D-Mannose 6-phosphate <=> D-Mannose 1-phosphate (R01818, EC 5.4.2.8). Catalysed by phosphomannomutase: 132758278.
3. D-Mannose 1-phosphate <=> GDP-mannose. GTP + D-Mannose 1-phosphate <=> Diphosphate + GDP-mannose (R00885, EC 2.7.7.13). Catalysed by mannose-1-phosphate guanylyltransferase: 132720793, 132738691, 132750330.

[Polyamine biosynthesis, arginine => ornithine => putrescine (module M00134, complete in this genome)]
1. L-Arginine <=> L-Ornithine. L-Arginine + H2O <=> L-Ornithine + Urea (R00551, EC 3.5.3.1). Catalysed by arginase: 132719732.
2. L-Ornithine <=> Putrescine. L-Ornithine <=> Putrescine + CO2 (R00670, EC 4.1.1.17). Catalysed by ornithine decarboxylase: 132719644, 132740673, 132740682, 132755592, 132755595, 132755597.

[GABA biosynthesis, eukaryotes, putrescine => GABA (module M00135, complete in this genome)]
1. Putrescine <=> N-Acetylputrescine. Reaction R01156. No gene is listed for this step.
2. N-Acetylputrescine <=> N4-Acetylaminobutanal. N-Acetylputrescine + H2O + Oxygen <=> N4-Acetylaminobutanal + Ammonia + Hydrogen peroxide (R04025, EC 1.4.3.4). Catalysed by monoamine oxidase: 132716220, 132729115.
3. N4-Acetylaminobutanal <=> 4-Acetamidobutanoate. N4-Acetylaminobutanal + NAD+ + H2O <=> 4-Acetamidobutanoate + NADH + H+ (R05050, EC 1.2.1.3). Catalysed by aldehyde dehydrogenase (NAD+): 132721204, 132730707, 132737429, 132744781; aldehyde dehydrogenase family 9 member A1: 132752550; aldehyde dehydrogenase family 7 member A1: 132737852.
4. 4-Acetamidobutanoate <=> 4-Aminobutanoate. Reaction R01987. No gene is listed for this step.

[Glutathione biosynthesis, glutamate => glutathione (module M00118, complete in this genome)]
1. L-Glutamate <=> gamma-L-Glutamyl-L-cysteine. ATP + L-Glutamate + L-Cysteine <=> ADP + Orthophosphate + gamma-L-Glutamyl-L-cysteine (R00894, EC 6.3.2.2). Catalysed by glutamate---cysteine ligase catalytic subunit: 132757496; glutamate---cysteine ligase regulatory subunit: 132755630.
2. gamma-L-Glutamyl-L-cysteine <=> Glutathione. ATP + gamma-L-Glutamyl-L-cysteine + Glycine <=> ADP + Orthophosphate + Glutathione (R00497, EC 6.3.2.3). Catalysed by glutathione synthase: 132723695, 132731580, 132747858.

[Cholecalciferol biosynthesis (module M00103, complete in this genome)]
1. 7-Dehydrocholesterol <=> Vitamin D3. 7-Dehydrocholesterol + hn <=> Vitamin D3 (R03311). Non-enzymatic.
2. Vitamin D3 <=> Calcidiol. Calcidiol + [Oxidized NADPH---hemoprotein reductase] + H2O <=> Vitamin D3 + [Reduced NADPH---hemoprotein reductase] + Oxygen (R03611, EC 1.14.14.24). Catalysed by vitamin D 25-hydroxylase: 132725786.
3. Calcidiol <=> Calcitriol. Calcidiol + 2 Reduced adrenal ferredoxin + 2 H+ + Oxygen <=> Calcitriol + Oxidized adrenal ferredoxin + H2O (R03610, EC 1.14.15.18). Catalysed by calcidiol 1-monooxygenase (25-hydroxyvitamin D3 1alpha-hydroxylase): 132726491.

[Sphingosine degradation (module M00100, complete in this genome)]
1. Sphingosine <=> Sphingosine 1-phosphate. Sphingosine + ATP <=> Sphingosine 1-phosphate + ADP (R01926, EC 2.7.1.91). Catalysed by sphingosine kinase: 132731289.
2. Sphingosine 1-phosphate <=> Ethanolamine phosphate. Sphingosine 1-phosphate <=> Ethanolamine phosphate + Hexadecenal (R06516, EC 4.1.2.27). Catalysed by sphinganine-1-phosphate aldolase: 132732755, 132733709, 132756223.

[Glycogen degradation, glycogen => glucose-6P (module M00855, complete in this genome)]
1. Starch <=> D-Glucose 1-phosphate. Starch + Orthophosphate <=> Amylose + D-Glucose 1-phosphate (R02111, EC 2.4.1.1). Catalysed by glycogen phosphorylase: 132718001, 132732189; glycogen debranching enzyme: 132714150.
2. D-Glucose 1-phosphate <=> D-Glucose 6-phosphate (R08639, EC 5.4.2.2). Catalysed by phosphoglucomutase: 132758575.

[GDP-L-Fuc biosynthesis, GDP-Man => GDP-L-Fuc (module M01016, complete in this genome)]
1. GDP-mannose <=> GDP-4-dehydro-6-deoxy-D-mannose. GDP-mannose <=> GDP-4-dehydro-6-deoxy-D-mannose + H2O (R00888, EC 4.2.1.47). Catalysed by GDPmannose 4,6-dehydratase: 132760146.
2. GDP-4-dehydro-6-deoxy-D-mannose <=> GDP-L-fucose. GDP-L-fucose + NADP+ <=> GDP-4-dehydro-6-deoxy-D-mannose + NADPH + H+ (R05692, EC 1.1.1.271). Catalysed by GDP-L-fucose synthase: 132721996, 132742589.

[GDP-L-Fuc biosynthesis, L-Fuc => GDP-L-Fuc (module M01001, complete in this genome)]
1. L-Fucose <=> L-Fucose 1-phosphate. ATP + L-Fucose <=> ADP + L-Fucose 1-phosphate (R03161, EC 2.7.1.52). Catalysed by fucokinase: 132717150.
2. L-Fucose 1-phosphate <=> GDP-L-fucose. GTP + L-Fucose 1-phosphate <=> Diphosphate + GDP-L-fucose (R01951, EC 2.7.7.30). Catalysed by fucose-1-phosphate guanylyltransferase: 132747139.

[GPI-anchor biosynthesis, core oligosaccharide (module M00065, partly present)]
1. 1-Phosphatidyl-D-myo-inositol <=> (GlcNAc)1 (Ino-P)1. UDP-N-acetyl-D-glucosamine + 1-Phosphatidyl-D-myo-inositol <=> UDP + G00143 (R05916, EC 2.4.1.198). Catalysed by phosphatidylinositol N-acetylglucosaminyltransferase subunit A: 132752348, 132756373; phosphatidylinositol N-acetylglucosaminyltransferase subunit H: 132716173; phosphatidylinositol N-acetylglucosaminyltransferase subunit C: 132748152; phosphatidylinositol N-acetylglucosaminyltransferase subunit Q: 132731301; phosphatidylinositol N-acetylglucosaminyltransferase subunit P: 132759314.
2. (GlcNAc)1 (Ino-P)1 <=> (GlcN)1 (Ino-P)1. G00143 + H2O <=> G00144 + Acetate (R05917, EC 3.5.1.89). Catalysed by N-acetylglucosaminylphosphatidylinositol deacetylase: 132745347.
3. (GlcN)1 (Ino-P)1 <=> (GlcN)1 (Ino(acyl)-P)1. G00144 + Palmitoyl-CoA <=> G00145 + CoA (R05918, EC 2.3.-.-). Catalysed by glucosaminylphosphatidylinositol acyltransferase: 132728396, 132737514.
4. (GlcN)1 (Ino(acyl)-P)1 <=> (GlcN)1 (Ino(acyl)-P)1 (Man)1. Dolichyl phosphate D-mannose + G00145 <=> Dolichyl phosphate + G00146 (R05919, EC 2.4.1.-). Catalysed by GPI mannosyltransferase 1 subunit M: 132754014; GPI mannosyltransferase 1 subunit X: 132759698.
5. (GlcN)1 (Ino(acyl)-P)1 (Man)1 <=> (GlcN)1 (Ino(acyl)-P)1 (Man)2. G00146 + Dolichyl phosphate D-mannose <=> G13128 + Dolichyl phosphate (R12350, EC 2.4.1.-). Catalysed by GPI mannosyltransferase 2: 132719669.
6. (GlcN)1 (Ino(acyl)-P)1 (Man)2 <=> (GlcN)1 (Ino(acyl)-P)1 (Man)2 (EtN)1 (P)1. G13128 + Phosphatidylethanolamine <=> G00148 + 1,2-Diacyl-sn-glycerol (R12351, EC 2.7.-.-). Catalysed by GPI ethanolamine phosphate transferase 1: 132722209, 132731279, 132741381.
7. (GlcN)1 (Ino(acyl)-P)1 (Man)2 (EtN)1 (P)1 <=> (GlcN)1 (Ino(acyl)-P)1 (Man)3 (EtN)1 (P)1. Dolichyl phosphate D-mannose + G00148 <=> Dolichyl phosphate + G00149 (R05922, EC 2.4.1.-). Catalysed by GPI mannosyltransferase 3: 132728835.
8. (GlcN)1 (Ino(acyl)-P)1 (Man)3 (EtN)1 (P)1 <=> (GlcN)1 (Ino(acyl)-P)1 (Man)3 (EtN)2 (P)2. Phosphatidylethanolamine + G00149 <=> 1,2-Diacyl-sn-glycerol + G13044 (R08107, EC 2.7.-.-). Catalysed by GPI ethanolamine phosphate transferase 2/3 subunit F: 132745350; GPI ethanolamine phosphate transferase 3 subunit O: 132720423.
9. (GlcN)1 (Ino(acyl)-P)1 (Man)3 (EtN)2 (P)2 <=> (GlcN)1 (Ino(acyl)-P)1 (Man)3 (EtN)3 (P)3. Phosphatidylethanolamine + G13044 <=> 1,2-Diacyl-sn-glycerol + G13152 (R12702, EC 2.7.-.-). Catalysed by GPI ethanolamine phosphate transferase 2/3 subunit F: 132745350; ethanolamine phosphate transferase 2 subunit G: 132734195.

[Tetrahydrofolate biosynthesis, GTP => THF (module M00126, partly present)]
1. GTP <=> Formamidopyrimidine nucleoside triphosphate. Reaction R00428 (132732786), as in step 1 of module M00842.
2. Formamidopyrimidine nucleoside triphosphate <=> 2,5-Diaminopyrimidine nucleoside triphosphate. Reaction R05046 (132732786), as in step 2 of module M00842.
3. 2,5-Diaminopyrimidine nucleoside triphosphate <=> 2,5-Diamino-6-(5'-triphosphoryl-3',4'-trihydroxy-2'-oxopentyl)-amino-4-oxopyrimidine. Reaction R05048 (132732786), as in step 3 of module M00842.
4. 2,5-Diamino-6-(5'-triphosphoryl-3',4'-trihydroxy-2'-oxopentyl)-amino-4-oxopyrimidine <=> 7,8-Dihydroneopterin 3'-triphosphate. Reaction R04639 (132732786), as in step 4 of module M00842.
5. 7,8-Dihydroneopterin 3'-triphosphate <=> Dihydroneopterin phosphate. Reaction R04638. No gene is listed for this step.
6. Dihydroneopterin phosphate <=> 7,8-Dihydroneopterin. Reaction R04621. No gene is listed for this step.
  Alternative to steps 5-6: 7,8-Dihydroneopterin 3'-triphosphate <=> 7,8-Dihydroneopterin. 7,8-Dihydroneopterin 3'-triphosphate + 3 H2O <=> 7,8-Dihydroneopterin + 3 Orthophosphate (R04620, EC 3.1.3.1). Catalysed by alkaline phosphatase: 132721504, 132731662, 132736590, 132746006, 132756075, 132759953.
7. 7,8-Dihydroneopterin <=> 6-(Hydroxymethyl)-7,8-dihydropterin. Reaction R03504. No gene is listed for this step.
8. 6-(Hydroxymethyl)-7,8-dihydropterin <=> 6-Hydroxymethyl-7,8-dihydropterin diphosphate. Reaction R03503. No gene is listed for this step.
9. From the product of step 7: 6-(Hydroxymethyl)-7,8-dihydropterin <=> Dihydropteroate. Reaction R03066. No gene is listed for this step.
10. From the product of step 8: 6-Hydroxymethyl-7,8-dihydropterin diphosphate <=> Dihydropteroate. Reaction R03067. No gene is listed for this step.
11. Dihydropteroate <=> Dihydrofolate. ATP + Dihydropteroate + L-Glutamate <=> ADP + Orthophosphate + Dihydrofolate (R02237, EC 6.3.2.17). Catalysed by folylpolyglutamate synthase: 132732157.
12. Dihydrofolate <=> Tetrahydrofolate. Tetrahydrofolate + NAD+ <=> Dihydrofolate + NADH + H+ (R00936, EC 1.5.1.3). Catalysed by dihydrofolate reductase: 132721463, 132721478, 132723343, 132741967. Alternatively: Tetrahydrofolate + NADP+ <=> Dihydrofolate + NADPH + H+ (R00939, EC 1.5.1.3). Catalysed by dihydrofolate reductase: 132721463, 132721478, 132723343, 132741967.

[Glucuronate pathway (uronate pathway) (module M00014, partly present)]
1. UDP-glucose <=> UDP-glucuronate. UDP-glucose + H2O + 2 NAD+ <=> UDP-glucuronate + 2 NADH + 2 H+ (R00286, EC 1.1.1.22). Catalysed by UDPglucose 6-dehydrogenase: 132743857.
2. UDP-glucuronate <=> beta-D-Glucuronoside. Reaction R01383. No gene is listed for this step.
3. beta-D-Glucuronoside <=> D-Glucuronate. H2O + beta-D-Glucuronoside <=> D-Glucuronate + Alcohol (R01478, EC 3.2.1.31). Catalysed by beta-glucuronidase: 132733461.
4. D-Glucuronate <=> L-Gulonate. L-Gulonate + NADP+ <=> D-Glucuronate + NADPH + H+ (R01481, EC 1.1.1.2). Catalysed by alcohol dehydrogenase (NADP+): 132735922.
5. L-Gulonate <=> 3-Dehydro-L-gulonate. L-Gulonate + NAD+ <=> 3-Dehydro-L-gulonate + NADH + H+ (R02640, EC 1.1.1.45). Catalysed by L-gulonate 3-dehydrogenase: 132714004, 132714005, 132714009, 132735099, 132735100, 132759311, 132759312.
6. 3-Dehydro-L-gulonate <=> L-Xylulose. 3-Dehydro-L-gulonate <=> L-Xylulose + CO2 (R01905, EC 4.1.1.34). Catalysed by dehydro-L-gulonate decarboxylase: 132751492.
7. L-Xylulose <=> Xylitol. Xylitol + NADP+ <=> L-Xylulose + NADPH + H+ (R01904, EC 1.1.1.10). Catalysed by L-xylulose reductase: 132719089, 132719090, 132721683, 132722639, 132727021, 132727027, 132727522, 132727525, 132727526, 132727528, 132727532, 132727533, 132732972, 132737071, 132737825, 132737826, 132737884, 132740064, 132740463, 132740915, 132749931, 132753201, 132756264, 132756265, 132756266, 132757998, 132758037, 132758134, 132759431.
8. Xylitol <=> D-Xylulose. Xylitol + NAD+ <=> D-Xylulose + NADH + H+ (R01896, EC 1.1.1.14). Catalysed by L-iditol 2-dehydrogenase: 132715317, 132715318, 132715319, 132719878, 132729042, 132729605, 132740424, 132740429, 132740430, 132741283, 132743349, 132755383, 132757517, 132757518.
9. D-Xylulose <=> D-Xylulose 5-phosphate. ATP + D-Xylulose <=> ADP + D-Xylulose 5-phosphate (R01639, EC 2.7.1.17). Catalysed by xylulokinase: 132752435.

[Photorespiration (module M00532, partly present)]
1. D-Ribulose 1,5-bisphosphate <=> 2-Phosphoglycolate + 3-Phospho-D-glycerate. Reaction R03140. No gene is listed for this step.
2. 2-Phosphoglycolate <=> Glycolate. 2-Phosphoglycolate + H2O <=> Glycolate + Orthophosphate (R01334, EC 3.1.3.18). Catalysed by phosphoglycolate phosphatase: 132730920, 132730929, 132753468.
3. Glycolate + Oxygen <=> Glyoxylate + Hydrogen peroxide. Reaction R00475. No gene is listed for this step.
4. Hydrogen peroxide => Oxygen. 2 Hydrogen peroxide <=> Oxygen + 2 H2O (R00009, EC 1.11.1.6). Catalysed by catalase: 132727126.
5. From the product of step 3: Glyoxylate + L-Glutamate <=> 2-Oxoglutarate + Glycine. Glycine + 2-Oxoglutarate <=> Glyoxylate + L-Glutamate (R00372, EC 2.6.1.44). Catalysed by alanine-glyoxylate transaminase / (R)-3-amino-2-methylpropionate-pyruvate transaminase: 132725346, 132737157; alanine-glyoxylate transaminase / serine-glyoxylate transaminase / serine-pyruvate transaminase: 132748887.
  Alternative to step 5: Glyoxylate <=> Glycine. L-Alanine + Glyoxylate <=> Pyruvate + Glycine (R00369, EC 2.6.1.44). Catalysed by alanine-glyoxylate transaminase / (R)-3-amino-2-methylpropionate-pyruvate transaminase: 132725346, 132737157; alanine-glyoxylate transaminase / serine-glyoxylate transaminase / serine-pyruvate transaminase: 132748887.
6. Glycine <=> L-Serine. Reaction R00945 (132731723, 132746404), as in step 1 of module M00141.
7. L-Serine + Glyoxylate <=> Hydroxypyruvate + Glycine (R00588, EC 2.6.1.45). Catalysed by alanine-glyoxylate transaminase / serine-glyoxylate transaminase / serine-pyruvate transaminase: 132748887.
8. Hydroxypyruvate <=> D-Glycerate. D-Glycerate + NAD+ <=> Hydroxypyruvate + NADH + H+ (R01388, EC 1.1.1.81). Catalysed by glyoxylate/hydroxypyruvate reductase: 132724036, 132724105, 132733721, 132742254, 132742255, 132742256. Alternatively: D-Glycerate + NADP+ <=> Hydroxypyruvate + NADPH + H+ (R01392, EC 1.1.1.79, 1.1.1.81). Catalysed by glyoxylate/hydroxypyruvate reductase: 132724036, 132724105, 132733721, 132742254, 132742255, 132742256.
9. D-Glycerate <=> 3-Phospho-D-glycerate. Reaction R01514. No gene is listed for this step.
10. From the product of step 7: Glycine <=> Ammonia. Reaction R01221 (132750706, 132745245, 132750750, 132759654, 132718169), as in step 4 of module M00621.

[O-glycan biosynthesis, mannose type (core M3) (module M00872, partly present)]
1. Dolichyl phosphate D-mannose + [Protein]-L-serine <=> (Man)1 (Ser/Thr)1. Dolichyl phosphate D-mannose + [Protein]-L-serine <=> Dolichyl phosphate + G13027 (R07620, EC 2.4.1.109). Catalysed by dolichyl-phosphate-mannose-protein mannosyltransferase: 132737294, 132744535.
2. (Man)1 (Ser/Thr)1 <=> (GlcNAc)1 (Man)1 (Ser/Thr)1. UDP-N-acetyl-D-glucosamine + G13027 <=> UDP + G13087 (R11407, EC 2.4.1.312). Catalysed by protein O-mannose beta-1,4-N-acetylglucosaminyltransferase: 132723390.
3. (GlcNAc)1 (Man)1 (Ser/Thr)1 <=> O-mannose core M3. Reaction R12292. No gene is listed for this step.
4. O-mannose core M3 <=> Phospho-core M3. Reaction R12293. No gene is listed for this step.
5. New starting compound: CTP + D-Ribitol 5-phosphate <=> CDP-ribitol. CTP + D-Ribitol 5-phosphate <=> Diphosphate + CDP-ribitol (R02921, EC 2.7.7.40). Catalysed by D-ribitol-5-phosphate cytidylyltransferase: 132731314, 132744136.
6. CDP-ribitol + Phospho-core M3 <=> (GalNAc)1 (GlcNAc)1 (Man)1 (Rib-ol)1 (P)2 (Ser/Thr)1. Reaction R12294. No gene is listed for this step.
7. (GalNAc)1 (GlcNAc)1 (Man)1 (Rib-ol)1 (P)2 (Ser/Thr)1 <=> (GalNAc)1 (GlcNAc)1 (Man)1 (Rib-ol)2 (P)3 (Ser/Thr)1. G13093 + CDP-ribitol <=> G13094 + CMP (R12295, EC 2.7.8.-). Catalysed by fukutin-related protein: 132752282.
8. (GalNAc)1 (GlcNAc)1 (Man)1 (Rib-ol)2 (P)3 (Ser/Thr)1 <=> (GalNAc)1 (GlcNAc)1 (Man)1 (Rib-ol)2 (Xyl)1 (P)3 (Ser/Thr)1. UDP-D-xylose + G13094 <=> UDP + G13095 (R12244, EC 2.4.2.61). Catalysed by alpha-dystroglycan beta1,4-xylosyltransferase: 132751952.
9. (GalNAc)1 (GlcNAc)1 (Man)1 (Rib-ol)2 (Xyl)1 (P)3 (Ser/Thr)1 <=> (GalNAc)1 (GlcA)1 (GlcNAc)1 (Man)1 (Rib-ol)2 (Xyl)1 (P)3 (Ser/Thr)1. G13095 + UDP-D-glucuronate <=> G13096 + UDP (R12296, EC 2.4.1.-). Catalysed by beta-1,4-glucuronyltransferase 1: 132727405.
10. (GalNAc)1 (GlcA)1 (GlcNAc)1 (Man)1 (Rib-ol)2 (Xyl)1 (P)3 (Ser/Thr)1 <=> (GalNAc)1 (GlcA)1 (GlcNAc)1 (Man)1 (Rib-ol)2 (Xyl)2 (P)3 (Ser/Thr)1. G13096 + UDP-D-xylose <=> G13097 + UDP (R12297, EC 2.4.2.-). Catalysed by glycosyltransferase-like protein LARGE: 132722315, 132758376.
11. (GalNAc)1 (GlcA)1 (GlcNAc)1 (Man)1 (Rib-ol)2 (Xyl)2 (P)3 (Ser/Thr)1 <=> (GalNAc)1 (GlcA)2 (GlcNAc)1 (Man)1 (Rib-ol)2 (Xyl)2 (P)3 (Ser/Thr)1. G13097 + UDP-D-glucuronate <=> G13098 + UDP (R12298, EC 2.4.1.-). Catalysed by glycosyltransferase-like protein LARGE: 132722315, 132758376.

[N-glycan biosynthesis, complex type (module M00075, partly present)]
1. (GlcNAc)3 (Man)5 (Asn)1 <=> (GlcNAc)3 (Man)3 (Asn)1. G00013 + 2 H2O <=> G00014 + 2 alpha-D-Mannose (R05984, EC 3.2.1.114). Catalysed by alpha-mannosidase II: 132715898, 132727022, 132728908, 132735624, 132742306, 132742637, 132742860, 132748309, 132749472, 132750378, 132759591.
2. (GlcNAc)3 (Man)3 (Asn)1 <=> (GlcNAc)4 (Man)3 (Asn)1. UDP-N-acetyl-D-glucosamine + G00014 <=> UDP + G00015 (R05985, EC 2.4.1.143). Catalysed by alpha-1,6-mannosyl-glycoprotein beta-1,2-N-acetylglucosaminyltransferase: 132738680.
3. (GlcNAc)4 (Man)3 (Asn)1 <=> (GlcNAc)5 (Man)3 (Asn)1. Reaction R05986. No gene is listed for this step.
4. From the product of step 2: (GlcNAc)4 (Man)3 (Asn)1 <=> (GlcNAc)5 (Man)3 (Asn)1. UDP-N-acetyl-D-glucosamine + G00015 <=> UDP + G00020 (R05987, EC 2.4.1.145). Catalysed by alpha-1,3-mannosylglycoprotein beta-1,4-N-acetylglucosaminyltransferase A/B: 132739622.
5. (GlcNAc)5 (Man)3 (Asn)1 <=> (GlcNAc)6 (Man)3 (Asn)1. UDP-N-acetyl-D-glucosamine + G00020 <=> UDP + G00021 (R05991, EC 2.4.1.155). Catalysed by alpha-1,3(6)-mannosylglycoprotein beta-1,6-N-acetyl-glucosaminyltransferase: 132752966.
6. (GlcNAc)6 (Man)3 (Asn)1 <=> (GlcNAc)7 (Man)3 (Asn)1. UDP-N-acetyl-D-glucosamine + G00021 <=> UDP + G00022 (R05992, EC 2.4.1.201). Catalysed by alpha-1,3-mannosylglycoprotein beta-1,4-N-acetylglucosaminyltransferase C: 132725595, 132735318, 132737630, 132737631, 132739888, 132759595.
7. From the product of step 2: (GlcNAc)4 (Man)3 (Asn)1 <=> Core fucose. GDP-L-fucose + G00015 <=> GDP + Core fucose (R05988, EC 2.4.1.68). Catalysed by glycoprotein 6-alpha-L-fucosyltransferase: 132721998, 132722285, 132730603, 132735159, 132737266, 132740792, 132749934, 132758759, 132759156.
